Carbohydrates and related molecules in an organism or community that the file does not name
Subsystem of AA3 (Toepfer-Lab/C7-maize-syncom), a genome-scale metabolic model of an organism or community that the file does not name. It holds 4 reactions and 4 genes.
The model file names no subsystems; reactions are grouped by the subsystem or pathway that their identifiers have in BiGG, VMH, KEGG or MetaCyc, so a group may be only a fragment of its pathway.

- Cellobiose + H2O => 2 D-Glucose in the extracellular space. Beta glucosidase  cellobiose (EC 3.2.1.21, 3.2.1.74), encoded by WP_079237558.1.
- Formamide + H2O => Formate + Ammonium in the cytosol. FORAMD (EC 3.5.1.49), encoded by WP_079236086.1 or WP_079236087.1.
- 2-Methylcitrate <=> Methylisocitrate in the cytosol. Methyl cis aconitase, no gene assigned.
- H2O + Salicin 6-phosphate => 2 Hydroxymethyl phenol + D-Glucose 6-phosphate in the cytosol. Salicin 6 phosphate glucohydrolase (EC 3.2.1.86), encoded by WP_079238478.1.

Genes: WP_079237558.1, WP_079236086.1, WP_079236087.1, WP_079238478.1